A KEGG organism pathway
Organism: Alicyclobacillus acidocaldarius subsp. acidocaldarius Tc-4-1 (Prokaryotes > Bacteria > Bacilli > Alicyclobacillus)
Projected from a reference pathway through KEGG orthologs, so not all of it need apply to this organism.

## Reaction sequence 1
1) Pyruvate + Thiamin diphosphate => 2-(alpha-Hydroxyethyl)thiamine diphosphate. Pyruvate + Thiamin diphosphate <=> 2-(alpha-Hydroxyethyl)thiamine diphosphate + CO2 (R00014, EC 1.2.4.1). Catalysed by pyruvate dehydrogenase E1 component subunit alpha: pdhA (TC41_0588), pdhA (TC41_0912); pyruvate dehydrogenase E1 component subunit beta: pdhB (TC41_0587), pdhB (TC41_0913).
2) 2-(alpha-Hydroxyethyl)thiamine diphosphate + Enzyme N6-(lipoyl)lysine <=> [Dihydrolipoyllysine-residue acetyltransferase] S-acetyldihydrolipoyllysine + Thiamin diphosphate (R03270, EC 1.2.4.1). Catalysed by pyruvate dehydrogenase E1 component subunit alpha: pdhA; pyruvate dehydrogenase E1 component subunit beta: pdhB.
3) [Dihydrolipoyllysine-residue acetyltransferase] S-acetyldihydrolipoyllysine => Acetyl-CoA + Enzyme N6-(dihydrolipoyl)lysine. Acetyl-CoA + Enzyme N6-(dihydrolipoyl)lysine <=> CoA + [Dihydrolipoyllysine-residue acetyltransferase] S-acetyldihydrolipoyllysine (R02569, EC 2.3.1.12). Catalysed by pyruvate dehydrogenase E2 component (dihydrolipoyllysine-residue acetyltransferase): aceF (TC41_0586).
Alternative to steps 1-3: Pyruvate => Acetyl-CoA. Pyruvate + CoA + NAD+ <=> Acetyl-CoA + CO2 + NADH + H+ (R00209, EC 1.2.1.104). Catalysed by pyruvate dehydrogenase E1 component subunit alpha: pdhA; pyruvate dehydrogenase E1 component subunit beta: pdhB; dihydrolipoyl dehydrogenase: lpd (TC41_0585); pyruvate dehydrogenase E2 component (dihydrolipoyllysine-residue acetyltransferase): aceF.
4) Enzyme N6-(dihydrolipoyl)lysine <=> Enzyme N6-(lipoyl)lysine. Enzyme N6-(dihydrolipoyl)lysine + NAD+ <=> Enzyme N6-(lipoyl)lysine + NADH + H+ (R07618, EC 1.8.1.4). Catalysed by dihydrolipoyl dehydrogenase: lpd.

## Reaction sequence 2
1) Octanoyl-[acp] => [Lipoyl-carrier protein E2]-N6-octanoyl-L-lysine. Octanoyl-[acp] + Lipoyl-carrier protein E2 <=> [Lipoyl-carrier protein E2]-N6-octanoyl-L-lysine + Acyl-carrier protein (R12427, EC 2.3.1.181). Catalysed by lipoyl(octanoyl) transferase: lipB (TC41_1655).
2) [Lipoyl-carrier protein E2]-N6-octanoyl-L-lysine => Enzyme N6-(dihydrolipoyl)lysine. [Lipoyl-carrier protein E2]-N6-octanoyl-L-lysine + [Fe-S] cluster scaffold protein carrying a [4Fe-4S]2+ cluster + 2 S-Adenosyl-L-methionine + 2 Reduced [2Fe-2S] ferredoxin + 8 H+ <=> Enzyme N6-(dihydrolipoyl)lysine + [Fe-S] cluster scaffold protein + 2 Hydrogen sulfide + 4 Fe2+ + 2 L-Methionine + 2 5'-Deoxyadenosine + 2 Oxidized [2Fe-2S] ferredoxin (R12423, EC 2.8.1.8). Catalysed by lipoyl synthase: lipA (TC41_1656).
3) From the substrate of step 1: Octanoyl-[acp] => [Glycine cleavage system H]-N6-octanoyl-L-lysine. Octanoyl-[acp] + Glycine cleavage system H <=> [Glycine cleavage system H]-N6-octanoyl-L-lysine + Acyl-carrier protein (R12428, EC 2.3.1.181). Catalysed by lipoyl(octanoyl) transferase: lipB.
4) [Glycine cleavage system H]-N6-octanoyl-L-lysine => Dihydrolipoylprotein. [Glycine cleavage system H]-N6-octanoyl-L-lysine + [Fe-S] cluster scaffold protein carrying a [4Fe-4S]2+ cluster + 2 S-Adenosyl-L-methionine + 2 Reduced [2Fe-2S] ferredoxin + 8 H+ <=> Dihydrolipoylprotein + [Fe-S] cluster scaffold protein + 2 Hydrogen sulfide + 4 Fe2+ + 2 L-Methionine + 2 5'-Deoxyadenosine + 2 Oxidized [2Fe-2S] ferredoxin (R12424, EC 2.8.1.8). Catalysed by lipoyl synthase: lipA.

## Reaction sequence 3
1) Glycine + Lipoylprotein <=> [Protein]-S8-aminomethyldihydrolipoyllysine + CO2 (R03425, EC 1.4.4.2). Catalysed by glycine cleavage system P protein (glycine dehydrogenase) subunit 1: gcvPA (TC41_1700); glycine cleavage system P protein (glycine dehydrogenase) subunit 2: gcvPB (TC41_1699).
2) [Protein]-S8-aminomethyldihydrolipoyllysine + Tetrahydrofolate <=> Dihydrolipoylprotein + 5,10-Methylenetetrahydrofolate + Ammonia (R04125, EC 2.1.2.10). Catalysed by glycine cleavage system T protein (aminomethyltransferase): gcvT (TC41_1701).
3) Dihydrolipoylprotein <=> Lipoylprotein. Dihydrolipoylprotein + NAD+ <=> Lipoylprotein + NADH + H+ (R03815, EC 1.8.1.4). Catalysed by dihydrolipoyl dehydrogenase: lpd.
4) From the substrate of step 2: Glycine + Tetrahydrofolate => Ammonia + 5,10-Methylenetetrahydrofolate. Glycine + Tetrahydrofolate + NAD+ <=> 5,10-Methylenetetrahydrofolate + Ammonia + CO2 + NADH + H+ (R01221, EC 1.4.1.27). Catalysed by glycine cleavage system P protein (glycine dehydrogenase) subunit 1: gcvPA; glycine cleavage system P protein (glycine dehydrogenase) subunit 2: gcvPB; dihydrolipoyl dehydrogenase: lpd; glycine cleavage system T protein (aminomethyltransferase): gcvT; glycine cleavage system H protein: gcvH (TC41_1594).

## Further reactions
Dihydrolipoylprotein => Enzyme N6-(dihydrolipoyl)lysine. Dihydrolipoylprotein + Lipoyl-carrier protein E2 <=> Glycine cleavage system H + Enzyme N6-(dihydrolipoyl)lysine (R12432, EC 2.3.1.204). Catalysed by lipoyl-[GcvH]:protein N-lipoyltransferase: TC41_2542.
Links Enzyme N6-(dihydrolipoyl)lysine + 2-Methylpropanoyl-CoA and [Dihydrolipoyllysine-residue (2-methylpropanoyl)transferase] S-(2-methylpropanoyl)dihydrolipoyllysine. 2-Methylpropanoyl-CoA + Enzyme N6-(dihydrolipoyl)lysine <=> CoA + [Dihydrolipoyllysine-residue (2-methylpropanoyl)transferase] S-(2-methylpropanoyl)dihydrolipoyllysine (R02662, EC 2.3.1.168). Catalysed by 2-oxoisovalerate dehydrogenase E2 component (dihydrolipoyl transacylase): aceF (TC41_0826).
Links Enzyme N6-(dihydrolipoyl)lysine + (S)-2-Methylbutanoyl-CoA and [Dihydrolipoyllysine-residue (2-methylpropanoyl)transferase] S-(2-methylbutanoyl)dihydrolipoyllysine. (S)-2-Methylbutanoyl-CoA + Enzyme N6-(dihydrolipoyl)lysine <=> CoA + [Dihydrolipoyllysine-residue (2-methylpropanoyl)transferase] S-(2-methylbutanoyl)dihydrolipoyllysine (R03174, EC 2.3.1.168). Catalysed by 2-oxoisovalerate dehydrogenase E2 component (dihydrolipoyl transacylase): aceF.
Links Enzyme N6-(dihydrolipoyl)lysine + 3-Methylbutanoyl-CoA and [Dihydrolipoyllysine-residue (2-methylpropanoyl)transferase] S-(3-methylbutanoyl)dihydrolipoyllysine. 3-Methylbutanoyl-CoA + Enzyme N6-(dihydrolipoyl)lysine <=> CoA + [Dihydrolipoyllysine-residue (2-methylpropanoyl)transferase] S-(3-methylbutanoyl)dihydrolipoyllysine (R04097, EC 2.3.1.168). Catalysed by 2-oxoisovalerate dehydrogenase E2 component (dihydrolipoyl transacylase): aceF.
2-Oxoglutarate + Thiamin diphosphate => 3-Carboxy-1-hydroxypropyl-ThPP. 2-Oxoglutarate + Thiamin diphosphate <=> 3-Carboxy-1-hydroxypropyl-ThPP + CO2 (R00621, EC 1.2.4.2). Catalysed by 2-oxoglutarate dehydrogenase E1 component: sucA (TC41_2266).
3-Carboxy-1-hydroxypropyl-ThPP + Enzyme N6-(lipoyl)lysine <=> [Dihydrolipoyllysine-residue succinyltransferase] S-succinyldihydrolipoyllysine + Thiamin diphosphate (R03316, EC 1.2.4.2). Catalysed by 2-oxoglutarate dehydrogenase E1 component: sucA.
Links Thiamin diphosphate + 3-Methyl-2-oxobutanoic acid and 2-Methyl-1-hydroxypropyl-ThPP. 3-Methyl-2-oxobutanoic acid + Thiamin diphosphate <=> 2-Methyl-1-hydroxypropyl-ThPP + CO2 (R07599, EC 1.2.4.4). Catalysed by 2-oxoisovalerate dehydrogenase E1 component subunit alpha: pdhA (TC41_0824); 2-oxoisovalerate dehydrogenase E1 component subunit beta: bkdA2 (TC41_0825).
Links 2-Methyl-1-hydroxypropyl-ThPP + Enzyme N6-(lipoyl)lysine and Thiamin diphosphate + [Dihydrolipoyllysine-residue (2-methylpropanoyl)transferase] S-(2-methylpropanoyl)dihydrolipoyllysine. 2-Methyl-1-hydroxypropyl-ThPP + Enzyme N6-(lipoyl)lysine <=> [Dihydrolipoyllysine-residue (2-methylpropanoyl)transferase] S-(2-methylpropanoyl)dihydrolipoyllysine + Thiamin diphosphate (R07600, EC 1.2.4.4). Catalysed by 2-oxoisovalerate dehydrogenase E1 component subunit alpha: pdhA; 2-oxoisovalerate dehydrogenase E1 component subunit beta: bkdA2.
Links Thiamin diphosphate + 4-Methyl-2-oxopentanoate and 3-Methyl-1-hydroxybutyl-ThPP. 4-Methyl-2-oxopentanoate + Thiamin diphosphate <=> 3-Methyl-1-hydroxybutyl-ThPP + CO2 (R07601, EC 1.2.4.4). Catalysed by 2-oxoisovalerate dehydrogenase E1 component subunit alpha: pdhA; 2-oxoisovalerate dehydrogenase E1 component subunit beta: bkdA2.
Links 3-Methyl-1-hydroxybutyl-ThPP + Enzyme N6-(lipoyl)lysine and Thiamin diphosphate + [Dihydrolipoyllysine-residue (2-methylpropanoyl)transferase] S-(3-methylbutanoyl)dihydrolipoyllysine. 3-Methyl-1-hydroxybutyl-ThPP + Enzyme N6-(lipoyl)lysine <=> [Dihydrolipoyllysine-residue (2-methylpropanoyl)transferase] S-(3-methylbutanoyl)dihydrolipoyllysine + Thiamin diphosphate (R07602, EC 1.2.4.4). Catalysed by 2-oxoisovalerate dehydrogenase E1 component subunit alpha: pdhA; 2-oxoisovalerate dehydrogenase E1 component subunit beta: bkdA2.
Links Thiamin diphosphate + (S)-3-Methyl-2-oxopentanoic acid and 2-Methyl-1-hydroxybutyl-ThPP. (S)-3-Methyl-2-oxopentanoic acid + Thiamin diphosphate <=> 2-Methyl-1-hydroxybutyl-ThPP + CO2 (R07603, EC 1.2.4.4). Catalysed by 2-oxoisovalerate dehydrogenase E1 component subunit alpha: pdhA; 2-oxoisovalerate dehydrogenase E1 component subunit beta: bkdA2.
Links 2-Methyl-1-hydroxybutyl-ThPP + Enzyme N6-(lipoyl)lysine and Thiamin diphosphate + [Dihydrolipoyllysine-residue (2-methylpropanoyl)transferase] S-(2-methylbutanoyl)dihydrolipoyllysine. 2-Methyl-1-hydroxybutyl-ThPP + Enzyme N6-(lipoyl)lysine <=> [Dihydrolipoyllysine-residue (2-methylpropanoyl)transferase] S-(2-methylbutanoyl)dihydrolipoyllysine + Thiamin diphosphate (R07604, EC 1.2.4.4). Catalysed by 2-oxoisovalerate dehydrogenase E1 component subunit alpha: pdhA; 2-oxoisovalerate dehydrogenase E1 component subunit beta: bkdA2.
[Dihydrolipoyllysine-residue succinyltransferase] S-glutaryldihydrolipoyllysine => Enzyme N6-(dihydrolipoyl)lysine + Glutaryl-CoA. Glutaryl-CoA + Enzyme N6-(dihydrolipoyl)lysine <=> CoA + [Dihydrolipoyllysine-residue succinyltransferase] S-glutaryldihydrolipoyllysine (R02571, EC 2.3.1.61). Catalysed by 2-oxoglutarate dehydrogenase E2 component (dihydrolipoamide succinyltransferase): sucB (TC41_2265).
[Dihydrolipoyllysine-residue succinyltransferase] S-succinyldihydrolipoyllysine => Succinyl-CoA + Enzyme N6-(dihydrolipoyl)lysine. Succinyl-CoA + Enzyme N6-(dihydrolipoyl)lysine <=> CoA + [Dihydrolipoyllysine-residue succinyltransferase] S-succinyldihydrolipoyllysine (R02570, EC 2.3.1.61). Catalysed by 2-oxoglutarate dehydrogenase E2 component (dihydrolipoamide succinyltransferase): sucB.

The pathway described above: Lipoic acid metabolism - Alicyclobacillus acidocaldarius subsp. acidocaldarius Tc-4-1
KEGG pathway aad00785
Class: Metabolism > Metabolism of cofactors and vitamins

## Modules complete in this genome
Glycine cleavage system (M00621)
Pyruvate oxidation, pyruvate => acetyl-CoA (M00307)
Lipoic acid biosynthesis, plants and bacteria, octanoyl-ACP => dihydrolipoyl-E2/H (M00881)
